One subsystem of AGORA2 Helicobacter pylori GAM105Ai, a genome-scale metabolic model of Helicobacter pylori GAM105Ai, version 2.01: 7 reactions and 8 genes.
Reactions are grouped by the subsystem they have in other AGORA2 strains.

reaction | equation | compartment | EC | gene rule | PMID
glutamate racemase | D-Glutamate <-> L-glutamate | cytoplasm | 5.1.1.3 | 1159022.3.161.peg | -
ATP:L-glutamate 1-phosphotransferase | ATP + L-glutamate + H+ <-> ADP + L-Glutamyl 1-phosphate | cytoplasm | - | HMPREF1394_RS03265 or WP_000879975.1 | -
Glutamine Synthetase | ATP + L-glutamate + Ammonium -> ADP + L-glutamine + H+ + phosphate | cytoplasm | 6.3.1.2 | 1159022.3.1531_18.peg | -
Glutamate Decarboxylase | L-glutamate + H+ -> 4-Aminobutanoate + CO2 | cytoplasm | 4.1.1.15 | WP_001927305.1 or HMPREF1394_RS03810 | -
glutamate dehydrogenase (NADP) | L-glutamate + H2O + NADP+ <-> 2-Oxoglutarate + H+ + NADPH + Ammonium | cytoplasm | 1.4.1.4 | 1159022.3.1513_8.peg | -
1-pyrroline-5-carboxylate dehydrogenase | 1-Pyrroline-5-carboxylate + 2 H2O + NAD+ -> L-glutamate + H+ + NADH | cytoplasm | 1.5.1.12 | HMPREF1394_RS08525 | -
1-pyrroline-5-carboxylate dehydrogenase | L-Glutamate 5-semialdehyde + H2O + NAD+ -> L-glutamate + 2 H+ + NADH | cytoplasm | 1.5.1.12 | HMPREF1394_RS08525 | -

Genes: HMPREF1394_RS03265, WP_000879975.1, 1159022.3.1531_18.peg, WP_001927305.1, HMPREF1394_RS03810, 1159022.3.1513_8.peg, 1159022.3.161.peg, HMPREF1394_RS08525

Subsystem: Glutamate metabolism